Geraniol degradation in Singulisphaera acidiphila (strain ATCC BAA-1392 / DSM 18658 / VKM B-2454 / MOB10)
Subsystem of Path2Models BMID000000142412, a genome-scale metabolic model of Singulisphaera acidiphila (strain ATCC BAA-1392 / DSM 18658 / VKM B-2454 / MOB10). It holds 2 reactions and 1 gene.
The model assigns no subsystems; reactions are grouped by the KEGG pathway of their KEGG reaction, so a group may be only a fragment of its pathway. Arrows are two-way because the pipeline did not curate directions.

1. 3-hydroxy-5-methylhex-4-enoyl-CoA:NAD+ oxidoreductase (MNXR17833_i), EC 1.1.1.35
   H(+) + NADH(2-) + 5-methyl-3-oxo-4-hexenoyl-CoA <=> 3-hydroxy-5-methylhex-4-enoyl-CoA + NAD(+)  (intracellular)
   Genes: Sinac_3405

2. 3-hydroxy-5-methylhex-4-enoyl-CoA hydro-lyase (MNXR17832_i), EC 4.2.1.-, 4.2.1.17
   H2O + (2E)-5-methylhexa-2,4-dienoyl-CoA <=> 3-hydroxy-5-methylhex-4-enoyl-CoA  (intracellular)
   Genes: Sinac_3405